One subsystem of SRR9275397.asm1 (Gibbons-Lab/2021_microbiome_course_data), a genome-scale metabolic model of an organism or community that the file does not name: 7 reactions and 5 genes.
The model file names no subsystems; reactions are grouped by the subsystem or pathway that their identifiers have in BiGG, VMH, KEGG or MetaCyc, so a group may be only a fragment of its pathway.

- Adenosyl-cobyric acid + 1-Aminopropan-2-ol + ATP → Adenosyl cobinamide + ADP + H+ + Phosphate in the cytosol. Adenosylcobinamide-phosphate synthase (EC 6.3.1.10), encoded by k141_83_6 or (k141_78_219 and k141_83_6).
- Adenosyl-cobyric acid + D-1-Aminopropan-2-ol O-phosphate + ATP → Adenosyl cobinamide phosphate + ADP + H+ + Phosphate in the cytosol. Adenosylcobinamide-phosphate synthase (EC 6.3.1.10), encoded by k141_83_6 or (k141_78_219 and k141_83_6).
- 4-Amino-5-hydroxymethyl-2-methylpyrimidine + CTP → 4-Amino-2-methyl-5-phosphomethylpyrimidine + CDP + H+ in the cytosol. Hydroxymethylpyrimidine kinase (CTP), encoded by k141_108_152.
- 4-Amino-5-hydroxymethyl-2-methylpyrimidine + UTP → 4-Amino-2-methyl-5-phosphomethylpyrimidine + H+ + UDP in the cytosol. Hydroxymethylpyrimidine kinase (UTP), encoded by k141_108_152.
- 4-Amino-5-hydroxymethyl-2-methylpyrimidine + GTP → 4-Amino-2-methyl-5-phosphomethylpyrimidine + GDP + H+ in the cytosol. Hydroxymethylpyrimidine kinase (GTP), encoded by k141_108_152.
- FADH2 + H+ + 5,10-Methylenetetrahydrofolate → 5-Methyltetrahydrofolate + FAD in the cytosol. 5,10-methylenetetrahydrofolate reductase (FADH2) (EC 1.7.99.5), encoded by k141_147_65.
- D-4'-Phosphopantothenate + CTP + L-Cysteine → N-((R)-4-Phosphopantothenoyl)-L-cysteine + CDP + H+ + Phosphate in the cytosol. Phosphopantothenate-cysteine ligase (EC 6.3.2.5), encoded by k141_122_67.

Subsystem: Vitamins and Cofactor Biosynthesis